Cysteine and methionine metabolism in Halomonas elongata (strain ATCC 33173 / DSM 2581 / NBRC 15536 / NCIMB 2198 / 1H9)
Subsystem of Path2Models BMID000000140782, a genome-scale metabolic model of Halomonas elongata (strain ATCC 33173 / DSM 2581 / NBRC 15536 / NCIMB 2198 / 1H9). It holds 31 reactions and 49 genes.
The model assigns no subsystems; reactions are grouped by the KEGG pathway of their KEGG reaction, so a group may be only a fragment of its pathway. Arrows are two-way because the pipeline did not curate directions.

reaction | equation | compartment | EC | gene rule | PMID
ATP:L-aspartate 4-phosphotransferase | ATP + L-aspartate(1-) ⇌ 4-phosphonato-L-aspartic acid(2-) + ADP | intracellular | 2.7.2.4 | HELO_RS15030 [HELO_3742] or MetaCyc_GJEE_2813_MONOMER | -
L-Aspartate-4-semialdehyde:NADP+ oxidoreductase (phosphorylating) | H(+) + 4-phosphonato-L-aspartic acid(2-) + NADPH ⇌ L-aspartate 4-semialdehyde + NADP(+) + phosphate | intracellular | 1.2.1.11 | asd [HELO_2235] or MetaCyc_GJEE_1280_MONOMER | -
L-Homoserine:NAD+ oxidoreductase | H(+) + NADH(2-) + L-aspartate 4-semialdehyde ⇌ L-homoserine zwitterion + NAD(+) | intracellular | 1.1.1.3 | HELO_RS15605 [HELO_3857] | -
L-homoserine:NADP+ oxidoreductase | H(+) + L-aspartate 4-semialdehyde + NADPH ⇌ L-homoserine zwitterion + NADP(+) | intracellular | 1.1.1.3 | HELO_RS15605 [HELO_3857] or MetaCyc_GJEE_2928_MONOMER | -
Acetyl-CoA:L-homoserine O-acetyltransferase | CoA + O-acetyl-L-homoserine zwitterion ⇌ acetyl-CoA(4-) + L-homoserine zwitterion | intracellular | 2.3.1.31 | metX [HELO_4117] or MetaCyc_GJEE_3197_MONOMER | -
acetyl-CoA:L-serine O-acetyltransferase | CoA + O-acetyl-L-serine zwitterion ⇌ acetyl-CoA(4-) + L-serine | intracellular | 2.3.1.30 | cysE [HELO_1395] or MetaCyc_GJEE_410_MONOMER | -
L-Serine hydro-lyase | 2-aminoacrylic acid + H2O ⇌ L-serine | intracellular | 4.3.1.17 | HELO_RS13565 [HELO_3468] | -
Methylthioadenosine methylthioribohydrolase | adenine + 5-S-methyl-5-thio-alpha-D-ribofuranose ⇌ 5'-S-methyl-5'-thioadenosine + H2O | intracellular | 3.2.2.16, 3.2.2.9 | HELO_RS02560 [HELO_1484] or mtnN [HELO_2341] | -
S-adenosylmethioninamine:putrescine 3-aminopropyltransferase | H(+) + spermidine(3+) + 5'-S-methyl-5'-thioadenosine ⇌ putrescine + S-adenosylmethioninaminium | intracellular | 2.5.1.16 | speE [HELO_1090] or MetaCyc_GJEE_90_MONOMER | -
S-adenosyl-L-methionine carboxy-lyase [(5-deoxy-5-adenosyl)(3-aminopropyl)methylsulfonium-forming] | H(+) + S-adenosyl-L-methionine ⇌ CO(2) + S-adenosylmethioninaminium | intracellular | 4.1.1.50 | speD [HELO_3489] or MetaCyc_GJEE_2549_MONOMER | -
S-adenosylmethioninamine:spermidine 3-aminopropyltransferase | H(+) + 5'-S-methyl-5'-thioadenosine + spermine(4+) ⇌ spermidine(3+) + S-adenosylmethioninaminium | intracellular | 2.5.1.16, 2.5.1.22 | speE [HELO_1090] or MetaCyc_GJEE_90_MONOMER | -
L-cystathionine L-homocysteine-lyase (deaminating; pyruvate-forming) | H2O + L-cystathionine dizwitterion ⇌ homocysteine zwitterion + NH4(+) + pyruvate | intracellular | 4.4.1.8 | HELO_RS01865 [HELO_1353] | -
O4-succinyl-L-homoserine:hydrogen sulfide S-(3-amino-3-carboxypropyl)transferase | O-succinyl-L-homoserinate(1-) + hydrogen sulfide ⇌ homocysteine zwitterion + succinate(2-) | intracellular | 2.5.1.-, 2.5.1.48, 4.2.99.9 | HELO_RS06805 [HELO_2245] or MetaCyc_GJEE_1290_MONOMER | -
5-Methyltetrahydrofolate:L-homocysteine S-methyltransferase | L-methionine zwitterion + (6S)-5,6,7,8-tetrahydrofolate ⇌ homocysteine zwitterion + 5-methyltetrahydrofolate(2-) | intracellular | 2.1.1.13, 2.1.1.14 | metH [HELO_2605] or metE [HELO_3885] or HELO_RS18610 [HELO_4387] or MetaCyc_GJEE_1655_MONOMER | -
5-Methyltetrahydropteroyltri-L-glutamate:L-homocysteine S-methyltransferase | homocysteine zwitterion + 5-methyltetrahydropteroyltri-L-glutamate(4-) ⇌ tetrahydropteroyltri-L-glutamate(4-) + L-methionine zwitterion | intracellular | 2.1.1.14 | metE [HELO_3885] or HELO_RS18610 [HELO_4387] or metH [HELO_2605] or MetaCyc_GJEE_2957_MONOMER or MetaCyc_GJEE_3469_MONOMER | -
R07396 | 4-methylthio-2-oxobutanoate + L-glutamate ⇌ 2-oxoglutarate + L-methionine zwitterion | intracellular | 2.6.1.2, 2.6.1.42, 2.6.1.5, 2.6.1.57, 2.6.1.6, 2.6.1.73 | HELO_RS06840 [HELO_2252] | -
L-cysteate:2-oxoglutarate aminotransferase | 2-oxoglutarate + L-cysteate(1-) ⇌ 3-sulfonatopyruvate(2-) + L-glutamate | intracellular | 2.6.1.1 | MetaCyc_GJEE_1049_MONOMER or MetaCyc_GJEE_1815_MONOMER or MetaCyc_GJEE_3200_MONOMER | -
ATP:L-methionine S-adenosyltransferase | H2O + ATP + L-methionine zwitterion ⇌ diphosphate(3-) + S-adenosyl-L-methionine + phosphate | intracellular | 2.5.1.6 | metK [HELO_1197] or MetaCyc_GJEE_197_MONOMER | -
S-Adenosyl-L-methionine:DNA (cytosine-5-)-methyltransferase | H(+) + a DNA 5-methylcytosine + S-adenosyl-L-homocysteine ⇌ DNA-Cytosines + S-adenosyl-L-methionine | intracellular | 2.1.1.37 | HELO_RS06075 [HELO_2111] or HELO_RS17645 [HELO_4206] or HELO_RS18675 [HELO_4398] or MetaCyc_GJEE_3288_MONOMER or MetaCyc_GJEE_3481_MONOMER | -
S-Adenosyl-L-methionine:L-homocysteine S-methyltransferase | H(+) + S-adenosyl-L-homocysteine + L-methionine zwitterion ⇌ homocysteine zwitterion + S-adenosyl-L-methionine | intracellular | 2.1.1.-, 2.1.1.10 | metH [HELO_2605] or metE [HELO_3885] or HELO_RS18610 [HELO_4387] | -
S-Adenosyl-L-homocysteine hydrolase | S-adenosyl-L-homocysteine + H2O ⇌ homocysteine zwitterion + adenosine | intracellular | 3.3.1.1 | ahcY [HELO_1199] or MetaCyc_GJEE_199_MONOMER | -
S-(5-deoxy-D-ribos-5-yl)-L-homocysteine homocysteine-lyase [(4S)-4,5-dihydroxypentan-2,3-dione-forming] | homocysteine zwitterion + (S)-4,5-dihydroxypentane-2,3-dione ⇌ S-(5-deoxy-D-ribos-5-yl)-L-homocysteine zwitterion | intracellular | 4.4.1.21 | HELO_RS07345 [HELO_2343] or MetaCyc_GJEE_1387_MONOMER or MetaCyc_GJEE_1388_MONOMER | -
S-Adenosyl-L-homocysteine homocysteinylribohydrolase | adenine + S-(5-deoxy-D-ribos-5-yl)-L-homocysteine zwitterion ⇌ S-adenosyl-L-homocysteine + H2O | intracellular | 3.2.2.9 | HELO_RS02560 [HELO_1484] or mtnN [HELO_2341] or MetaCyc_GJEE_500_MONOMER or MetaCyc_GJEE_1386_MONOMER | -
Trimethylaminoacetate:L-homosysteine S-methyltransferase | homocysteine zwitterion + betaine ⇌ N,N-dimethylglycine zwitterion + L-methionine zwitterion | intracellular | 2.1.1.5 | metH [HELO_2605] or metE [HELO_3885] or HELO_RS18610 [HELO_4387] | -
L-Methionine:oxygen oxidoreductase (deaminating) | H2O + dioxygen + L-methionine zwitterion ⇌ NH4(+) + hydrogen peroxide + 4-methylthio-2-oxobutanoate | intracellular | 1.4.3.2 | HELO_RS06840 [HELO_2252] | -
L-Cystine L-Cysteine-lyase (deaminating) | H2O + L-cystine zwitterion ⇌ NH4(+) + pyruvate + 3-disulfanyl-L-alanine zwitterion | intracellular | 4.4.1.1, 4.4.1.8 | HELO_RS01865 [HELO_1353] | -
L-Cysteine hydrogen-sulfide-lyase (deaminating; pyruvate-forming) | H2O + L-cysteine zwitterion ⇌ H(+) + NH4(+) + pyruvate + hydrogen sulfide | intracellular | 4.1.99.1, 4.4.1.1, 4.4.1.8 | HELO_RS01865 [HELO_1353] | -
O3-acetyl-L-serine:hydrogen-sulfide 2-amino-2-carboxyethyltransferase | acetate + L-cysteine zwitterion ⇌ O-acetyl-L-serine zwitterion + hydrogen sulfide | intracellular | 2.5.1.47, 2.5.1.49, 2.5.1.65, 4.2.99.8 | cysM [HELO_3014] or MetaCyc_GJEE_2071_MONOMER | -
O3-Acetyl-L-serine acetate-lyase (adding hydrogen sulfide) | H(+) + S-sulfo-L-cysteine + acetate ⇌ trioxidosulfanidosulfate(1-) + O-acetyl-L-serine zwitterion | intracellular | 2.5.1.47, 2.5.1.48 | cysM [HELO_3014] or MetaCyc_GJEE_2071_MONOMER | -
3-Mercaptopyruvate:cyanide sulfurtransferase | pyruvate + trioxidosulfanidosulfate(1-) ⇌ 3-mercaptopyruvate + HSO(3)(-) | intracellular | 2.8.1.2 | HELO_RS03900 [HELO_1730] or HELO_RS05430 [HELO_2007] or HELO_RS09550 [HELO_2733] | -
O-acetyl-L-homoserine:hydrogen sulfide S-(3-amino-3-carboxypropyl)transferase | O-acetyl-L-homoserine zwitterion + hydrogen sulfide ⇌ homocysteine zwitterion + acetate | intracellular | 2.5.1.49, 4.2.99.10, 4.2.99.8 | MetaCyc_GJEE_1290_MONOMER | -